Biosynthesis of various plant secondary metabolites - Alteromonas australica DE170
KEGG pathway aaus00999
Organism: Alteromonas australica DE170 (Prokaryotes > Bacteria > other Gammaproteobacteria > Alteromonas)
Genes are placed on KEGG's reference pathway by orthology. The organism may not use every step.
Class: Metabolism > Biosynthesis of other secondary metabolites

Reactions
L-Methionine => S-Adenosyl-L-methionine. Orthophosphate + Diphosphate + S-Adenosyl-L-methionine <=> ATP + L-Methionine + H2O (R00177, EC 2.5.1.6). Catalysed by S-adenosylmethionine synthetase: EP12_04120.
cis-beta-D-Glucosyl-2-hydroxycinnamate => cis-2-Hydroxycinnamate. cis-beta-D-Glucosyl-2-hydroxycinnamate + H2O <=> cis-2-Hydroxycinnamate + D-Glucose (R04998, EC 3.2.1.21). Catalysed by beta-glucosidase: EP12_18460.
3-Dehydroshikimate => 3,5-Dehydroshikimate. 3-Dehydroshikimate + NADP+ <=> 3,5-Dehydroshikimate + NADPH + H+ (R12885, EC 1.1.1.25). Catalysed by shikimate dehydrogenase: EP12_00145.
